Methionine Metabolism in Clostridium hiranonis DSM 13275
Subsystem of EMBL GEMs Clostridium hiranonis DSM 13275, a genome-scale metabolic model of Clostridium hiranonis DSM 13275. It holds 15 reactions and 10 genes.
The model file names no subsystems; reactions are grouped by the subsystem or pathway that their identifiers have in BiGG, VMH, KEGG or MetaCyc, so a group may be only a fragment of its pathway.

1. Homoserine O trans acetylase, EC 2.3.1.31
   Acetyl-CoA + L-Homoserine <=> CoA + O Acetyl L homoserine  (cytosol)
   Genes: metA or WP_040410732.1

2. O acetylhomoserine  thiol  lyase, EC 2.5.1.49
   Hydrogen sulfide + O Acetyl L homoserine => Acetate + H+ + L-Homocysteine  (cytosol)
   Genes: KGNDJEFE_RS00965

3. Methionine synthase, EC 2.1.1.13
   5-Methyltetrahydrofolate + L-Homocysteine => H+ + L-Methionine + 5,6,7,8-Tetrahydrofolate  (cytosol)
   Genes: KGNDJEFE_RS01415 or KGNDJEFE_RS01420

4. Methionine adenosyltransferase, EC 2.5.1.6
   ATP + H2O + L-Methionine => S-Adenosyl-L-methionine + Phosphate + Diphosphate  (cytosol)
   Genes: metK

5. Cytosine 5 methyltransferase, EC 2.1.1.37
   S-Adenosyl-L-methionine + Cytosine <=> S-Adenosyl-L-homocysteine + H+ + 5-Methylcytosine  (cytosol)

6. S-adenosylhomocysteine nucleosidase, EC 3.2.2.9
   S-Adenosyl-L-homocysteine + H2O => Adenine + S-Ribosyl-L-homocysteine  (cytosol)
   Genes: KGNDJEFE_RS04440

7. S-ribosylhomocysteine cleavage enzyme, EC 4.4.1.21
   S-Ribosyl-L-homocysteine => 4,5-dihydroxy-2,3-pentanedione + L-Homocysteine  (cytosol)
   Genes: KGNDJEFE_RS01410

8. 4,5-dihydroxy-2,3-pentanedione cyclization (spontaneous)
   4,5-dihydroxy-2,3-pentanedione => H2O + 4-hydroxy-5-methyl-3(2H)-furanone  (cytosol)
   Genes: none (spontaneous)

9. Methionine oxidation (spontaneous)
   Hydrogen peroxide + L-Methionine => H2O + L-Methionine Sulfoxide  (cytosol)
   Genes: none (spontaneous)

10. L-methionine-S-oxide reductase, EC 1.8.4.14
   L-Methionine Sulfoxide + Reduced thioredoxin => H2O + L-Methionine + Oxidized thioredoxin  (cytosol)
   Genes: msrA

11. Methionine oxidation 2 (spontaneous)
   Hydrogen peroxide + L-Methionine => H2O + L-methionine-R-sulfoxide  (cytosol)
   Genes: none (spontaneous)

12. L-methionine-R-sulfoxide reductase, EC 1.8.4.14
   L-methionine-R-sulfoxide + Reduced thioredoxin => H2O + L-Methionine + Oxidized thioredoxin  (cytosol)
   Genes: msrA

13. Homoserine O-succinyltransferase, EC 2.3.1.46
   L-Homoserine + Succinyl-CoA => CoA + O-Succinyl-L-homoserine  (cytosol)
   Genes: metA

14. O-succinylhomoserine lyase (L-cysteine), EC 2.5.1.48
   L-Cysteine + O-Succinyl-L-homoserine => L-Cystathionine + H+ + Succinate  (cytosol)

15. Cystathionine b-lyase, EC 4.4.1.8
   L-Cystathionine + H2O => L-Homocysteine + Ammonium + Pyruvate  (cytosol)
   Genes: WP_006440267.1

Genes: KGNDJEFE_RS04440, KGNDJEFE_RS00965, WP_006440267.1, metA, WP_040410732.1, metK, KGNDJEFE_RS01415, KGNDJEFE_RS01420, msrA, KGNDJEFE_RS01410